One subsystem of Lactobacillus rhamnosus strain Lrh47 (Tjmoutinho/Lactobacillus), a genome-scale metabolic model of Lacticaseibacillus rhamnosus: 15 reactions and 17 genes.
The model file names no subsystems; reactions are grouped by the subsystem or pathway that their identifiers have in BiGG, VMH, KEGG or MetaCyc, so a group may be only a fragment of its pathway.

1. ATP:L-arabinose 1-phosphotransferase, EC 2.7.1.46
   ATP + L-Arabinose <-> ADP + H+ + beta-L-Arabinose 1-phosphate  (cytosol)
   Genes: 47715_._280_._peg_._1517

2. CDP-3,6-dideoxy-D-glucose 2-epimerase, EC 5.1.3.10
   CDPparatose <-> CDPtyvelose  (cytosol)
   Genes: 47715_._280_._peg_._2996

3. N-Acetyl-D-glucosamine 1-phosphate 1,6-phosphomutase, EC 5.4.2.3
   N-Acetyl-D-glucosamine 6-phosphate <-> N-Acetyl-D-glucosamine1-phosphate  (cytosol)
   Genes: 47715_._280_._peg_._2101 or 47715_._280_._peg_._2311

4. UTP:N-acetyl-alpha-D-glucosamine-1-phosphate uridylyltransferase, EC 2.7.7.23
   UTP + N-Acetyl-D-glucosamine1-phosphate <-> PPi + UDP-N-acetylglucosamine  (cytosol)
   Genes: (47715_._280_._peg_._1622 and 47715_._280_._peg_._1622) or 47715_._280_._peg_._3021

5. UDP-N-acetyl-D-glucosamine 2-epimerase, EC 3.2.1.183, 5.1.3.14
   H2O + UDP-N-acetylglucosamine -> UDP + N-Acetyl-D-mannosamine  (cytosol)
   Genes: 47715_._280_._peg_._2996

6. UDP-N-acetyl-D-glucosamine 4-epimerase, EC 5.1.3.2, 5.1.3.7
   UDP-N-acetylglucosamine <-> UDP-N-acetyl-D-galactosamine  (cytosol)
   Genes: 47715_._280_._peg_._2644 or 47715_._280_._peg_._3001

7. UDP-N-acetyl-D-glucosamine 2-epimerase, EC 5.1.3.14
   UDP-N-acetylglucosamine <-> UDP-N-acetyl-D-mannosamine  (cytosol)
   Genes: 47715_._280_._peg_._2996

8. Phosphoenolpyruvate:UDP-N-acetyl-D-glucosamine 1-carboxyvinyl-transferase, EC 2.5.1.7
   UDP-N-acetylglucosamine + Phosphoenolpyruvate <-> Phosphate + UDP-N-acetylglucosamine enolpyruvate  (cytosol)
   Genes: 47715_._280_._peg_._1640

9. UDP-N-acetylmuramate:NADP+ oxidoreductase, EC 1.1.1.158, 1.3.1.98
   NADP + UDP-MurNAc <-> NADPH + H+ + UDP-N-acetylglucosamine enolpyruvate  (cytosol)
   Genes: 47715_._280_._peg_._1311

10. N-Acetyl-D-glucosamine-6-phosphate amidohydrolase, EC 3.5.1.25
   H2O + N-Acetyl-D-glucosamine 6-phosphate <-> Acetate + D-Glucosamine phosphate  (cytosol)
   Genes: 47715_._280_._peg_._2333 or 47715_._280_._peg_._370

11. D-glucosamine-6-phosphate aminohydrolase (ketol isomerizing), EC 3.5.99.6
   H2O + D-Glucosamine phosphate -> NH3 + D-fructose-6-phosphate  (cytosol)
   Genes: 47715_._280_._peg_._480

12. D-Glucosamine 1-phosphate 1,6-phosphomutase, EC 5.4.2.10
   D-Glucosamine1-phosphate <-> D-Glucosamine phosphate  (cytosol)
   Genes: 47715_._280_._peg_._1256 or 47715_._280_._peg_._1327

13. UDP-glucose 4,6-hydro-lyase (UDP-4-dehydro-6-deoxy-D-glucose-forming), EC 4.2.1.76
   UDP-glucose <-> H2O + UDP-4-oxo-6-deoxy-D-glucose  (cytosol)
   Genes: 47715_._280_._peg_._573

14. Acetyl-CoA:D-glucosamine-1-phosphate N-acetyltransferase, EC 2.3.1.157
   Acetyl-CoA + D-Glucosamine1-phosphate -> CoA + H+ + N-Acetyl-D-glucosamine1-phosphate  (cytosol)
   Genes: 47715_._280_._peg_._1622 and 47715_._280_._peg_._1622

15. ATP:D-galacturonate 1-phosphotransferase, EC 2.7.1.44
   ATP + D-Galacturonate <-> ADP + H+ + D-Galacturonate 1-phosphate  (cytosol)
   Genes: 47715_._280_._peg_._1982

Genes: 47715_._280_._peg_._1517, 47715_._280_._peg_._2996, 47715_._280_._peg_._2644, 47715_._280_._peg_._3001, 47715_._280_._peg_._2101, 47715_._280_._peg_._2311, 47715_._280_._peg_._2333, 47715_._280_._peg_._370, 47715_._280_._peg_._480, 47715_._280_._peg_._573, 47715_._280_._peg_._1311, 47715_._280_._peg_._1640, 47715_._280_._peg_._1622, 47715_._280_._peg_._1982, 47715_._280_._peg_._1256, 47715_._280_._peg_._1327, 47715_._280_._peg_._3021

Subsystem: Amino sugar and nucleotide sugar metabolism